# Metabolic pathways - Bradyrhizobium ottawaense (part 10 of 10)
KEGG pathway bot01100
Organism: Bradyrhizobium ottawaense (Prokaryotes > Bacteria > Alphaproteobacteria > Bradyrhizobium)
Projected from a reference pathway through KEGG orthologs, so not all of it need apply to this organism.

[Further reactions]
UDPMurNAc(oyl-L-Ala-D-gamma-Glu-L-Lys-D-Ala-D-Ala) <=> MurAc(oyl-L-Ala-D-gamma-Glu-L-Lys-D-Ala-D-Ala)-diphospho-undecaprenol. UDPMurNAc(oyl-L-Ala-D-gamma-Glu-L-Lys-D-Ala-D-Ala) + di-trans,poly-cis-Undecaprenyl phosphate <=> UMP + MurAc(oyl-L-Ala-D-gamma-Glu-L-Lys-D-Ala-D-Ala)-diphospho-undecaprenol (R05629, EC 2.7.8.13). Catalysed by phospho-N-acetylmuramoyl-pentapeptide-transferase: mraY.
MurAc(oyl-L-Ala-D-gamma-Glu-L-Lys-D-Ala-D-Ala)-diphospho-undecaprenol <=> Undecaprenyl-diphospho-N-acetylmuramoyl-(N-acetylglucosamine)-L-alanyl-gamma-D-glutamyl-L-lysyl-D-alanyl-D-alanine. MurAc(oyl-L-Ala-D-gamma-Glu-L-Lys-D-Ala-D-Ala)-diphospho-undecaprenol + UDP-N-acetyl-alpha-D-glucosamine <=> Undecaprenyl-diphospho-N-acetylmuramoyl-(N-acetylglucosamine)-L-alanyl-gamma-D-glutamyl-L-lysyl-D-alanyl-D-alanine + UDP (R05662, EC 2.4.1.227). Catalysed by UDP-N-acetylglucosamine--N-acetylmuramyl-(pentapeptide) pyrophosphoryl-undecaprenol N-acetylglucosamine transferase: murG.
XTP <=> Xanthosine 5'-phosphate. XTP + H2O <=> Xanthosine 5'-phosphate + Diphosphate (R02720, EC 3.6.1.66). Catalysed by XTP/dITP diphosphohydrolase: rdgB.
5-Hydroxyindoleacetaldehyde <=> Serotonin. Serotonin + H2O + Oxygen <=> 5-Hydroxyindoleacetaldehyde + Ammonia + Hydrogen peroxide (R02908, EC 1.4.3.4). Catalysed by monoamine oxidase: CIT37_11720.
Pantetheine <=> Pantetheine 4'-phosphate. ATP + Pantetheine <=> ADP + Pantetheine 4'-phosphate (R02971, EC 2.7.1.33). Catalysed by type I pantothenate kinase: coaA.
UDP-N-acetylmuramoyl-L-alanine <=> UDP-N-acetylmuramate. ATP + UDP-N-acetylmuramate + L-Alanine <=> ADP + Orthophosphate + UDP-N-acetylmuramoyl-L-alanine (R03193, EC 6.3.2.8). Catalysed by UDP-N-acetylmuramate--alanine ligase: murC (CIT37_21615).
4-Trimethylammoniobutanal <=> 4-Trimethylammoniobutanoate. 4-Trimethylammoniobutanal + NAD+ + H2O <=> 4-Trimethylammoniobutanoate + NADH + H+ (R03283, EC 1.2.1.3). Catalysed by aldehyde dehydrogenase (NAD+): CIT37_17205, CIT37_39485.
2-Carboxy-2,5-dihydro-5-oxofuran-2-acetate <=> 3-Carboxy-cis,cis-muconate (R03307, EC 5.5.1.2). Catalysed by 3-carboxy-cis,cis-muconate cycloisomerase: pcaB (CIT37_07375), CIT37_26010.
3-Carboxy-cis,cis-muconate <=> 3,4-Dihydroxybenzoate. 3,4-Dihydroxybenzoate + Oxygen <=> 3-Carboxy-cis,cis-muconate (R01631, EC 1.13.11.3). Catalysed by protocatechuate 3,4-dioxygenase, alpha subunit: pcaG (CIT37_01375), pcaG (CIT37_09700); protocatechuate 3,4-dioxygenase, beta subunit: pcaH (CIT37_01380), pcaH (CIT37_09705).
(R)-3-(4-Hydroxyphenyl)lactate <=> 3-(4-Hydroxyphenyl)pyruvate. (R)-3-(4-Hydroxyphenyl)lactate + NAD+ <=> 3-(4-Hydroxyphenyl)pyruvate + NADH + H+ (R03337, EC 1.1.1.237). Catalysed by hydroxycarboxylate dehydrogenase B: CIT37_39020.
(R)-3-(4-Hydroxyphenyl)lactate <=> 3-(4-Hydroxyphenyl)pyruvate. (R)-3-(4-Hydroxyphenyl)lactate + NADP+ <=> 3-(4-Hydroxyphenyl)pyruvate + NADPH + H+ (R03339, EC 1.1.1.237). Catalysed by hydroxycarboxylate dehydrogenase B: CIT37_39020.
2-Carboxy-2,5-dihydro-5-oxofuran-2-acetate <=> 2-Oxo-2,3-dihydrofuran-5-acetate. 2-Carboxy-2,5-dihydro-5-oxofuran-2-acetate <=> 2-Oxo-2,3-dihydrofuran-5-acetate + CO2 (R03470, EC 4.1.1.44). Catalysed by 4-carboxymuconolactone decarboxylase: CIT37_09200, CIT37_13550, CIT37_16515, CIT37_25995, CIT37_28105, CIT37_28150, CIT37_31000.
2',3'-Cyclic AMP <=> 3'-AMP. 2',3'-Cyclic AMP + H2O <=> 3'-AMP (R03537, EC 3.1.4.16). Catalysed by 2',3'-cyclic-nucleotide 2'-phosphodiesterase: CIT37_05830.
3'-AMP <=> Adenosine. 3'-AMP + H2O <=> Adenosine + Orthophosphate (R01562, EC 3.1.3.6). Catalysed by 5'/3'-nucleotidase: surE.
2',3'-Cyclic UMP <=> 3'-UMP. 2',3'-Cyclic UMP + H2O <=> 3'-UMP (R03538, EC 3.1.4.16). Catalysed by 2',3'-cyclic-nucleotide 2'-phosphodiesterase: CIT37_05830.
3'-UMP <=> Uridine. 3'-UMP + H2O <=> Uridine + Orthophosphate (R01877, EC 3.1.3.6). Catalysed by 5'/3'-nucleotidase: surE.
Cyanate <=> Carbamate. Cyanate + H+ + HCO3- <=> CO2 + Carbamate (R03546, EC 4.2.1.104). Catalysed by cyanate lyase: cynS (CIT37_25650).
Carbamate <=> Carbamoyl phosphate. ATP + Carbamate <=> ADP + Carbamoyl phosphate (R01395, EC 6.3.5.5). Catalysed by carbamoyl-phosphate synthase large subunit: carB; carbamoyl-phosphate synthase small subunit: carA.
D-Allose 6-phosphate <=> D-Allulose 6-phosphate (R09030, EC 5.3.1.6). Catalysed by ribose 5-phosphate isomerase B: rpiB.
L-Selenocysteine <=> L-Alanine + Hydrogen selenide. L-Selenocysteine + Reduced acceptor <=> Hydrogen selenide + L-Alanine + Acceptor (R03599, EC 4.4.1.16). Catalysed by cysteine desulfurase / selenocysteine lyase: CIT37_30515, CIT37_32475.
Glutaminyl-tRNA <=> L-Glutamine. ATP + L-Glutamine + tRNA(Gln) <=> AMP + Diphosphate + Glutaminyl-tRNA (R03652, EC 6.1.1.18). Catalysed by glutaminyl-tRNA synthetase: CIT37_30005.
Aminoacetone <=> Methylglyoxal. Aminoacetone + H2O + Oxygen <=> Methylglyoxal + Ammonia + Hydrogen peroxide (R02529, EC 1.4.3.21, 1.4.3.4). Catalysed by monoamine oxidase: CIT37_11720; primary-amine oxidase: CIT37_31400.
Phylloquinone <=> Phylloquinol. Phylloquinone + NADH + H+ <=> Phylloquinol + NAD+ (R03816, EC 1.6.5.2). Catalysed by NAD(P)H dehydrogenase (quinone): wrbA, CIT37_28575.
Glutaminyl-tRNA <=> L-Glutamyl-tRNA(Gln). Glutaminyl-tRNA + L-Glutamate + Orthophosphate + ADP <=> L-Glutamyl-tRNA(Gln) + L-Glutamine + ATP + H2O (R03905, EC 6.3.5.7). Catalysed by aspartyl-tRNA(Asn)/glutamyl-tRNA(Gln) amidotransferase subunit A: CIT37_07250, CIT37_26315, gatA (CIT37_28695), CIT37_37385, CIT37_38785; aspartyl-tRNA(Asn)/glutamyl-tRNA(Gln) amidotransferase subunit B: gatB (CIT37_28705); aspartyl-tRNA(Asn)/glutamyl-tRNA(Gln) amidotransferase subunit C: gatC (CIT37_28685).
2',3'-Cyclic CMP <=> 3'-CMP. 2',3'-Cyclic CMP + H2O <=> 3'-CMP (R03929, EC 3.1.4.16). Catalysed by 2',3'-cyclic-nucleotide 2'-phosphodiesterase: CIT37_05830.
3'-CMP <=> Cytidine. 3'-CMP + H2O <=> Cytidine + Orthophosphate (R02370, EC 3.1.3.6). Catalysed by 5'/3'-nucleotidase: surE.
2-Hydroxyglutarate <=> 2-Hydroxyglutaryl-CoA. Acetyl-CoA + 2-Hydroxyglutarate <=> Acetate + 2-Hydroxyglutaryl-CoA (R04000, EC 2.8.3.12). Catalysed by glutaconate CoA-transferase, subunit A: CIT37_34300; glutaconate CoA-transferase, subunit B: CIT37_34295.
3-Hydroxyisovaleryl-CoA <=> 3-Methylcrotonyl-CoA. 3-Hydroxyisovaleryl-CoA <=> 3-Methylcrotonyl-CoA + H2O (R04137, EC 4.2.1.17). Catalysed by enoyl-CoA hydratase: CIT37_38410; 3-hydroxyacyl-CoA dehydrogenase / enoyl-CoA hydratase / 3-hydroxybutyryl-CoA epimerase: CIT37_00490, CIT37_15900.
2-Aminoethylphosphonate <=> Phosphonoacetaldehyde. 2-Aminoethylphosphonate + Pyruvate <=> Phosphonoacetaldehyde + L-Alanine (R04152, EC 2.6.1.37). Catalysed by 2-aminoethylphosphonate-pyruvate transaminase: CIT37_02610.
(2S,3S)-3-Hydroxy-2-methylbutanoyl-CoA <=> 2-Methylacetoacetyl-CoA. (2S,3S)-3-Hydroxy-2-methylbutanoyl-CoA + NAD+ <=> 2-Methylacetoacetyl-CoA + NADH + H+ (R04203, EC 1.1.1.35). Catalysed by 3-hydroxyacyl-CoA dehydrogenase / enoyl-CoA hydratase / 3-hydroxybutyryl-CoA epimerase: CIT37_00490, CIT37_15900.
(2S,3S)-3-Hydroxy-2-methylbutanoyl-CoA <=> 2-Methylbut-2-enoyl-CoA. (2S,3S)-3-Hydroxy-2-methylbutanoyl-CoA <=> 2-Methylbut-2-enoyl-CoA + H2O (R04204, EC 4.2.1.17). Catalysed by enoyl-CoA hydratase: CIT37_38410; 3-hydroxyacyl-CoA dehydrogenase / enoyl-CoA hydratase / 3-hydroxybutyryl-CoA epimerase: CIT37_00490, CIT37_15900.
2-Methylbut-2-enoyl-CoA <=> (S)-2-Methylbutanoyl-CoA. (S)-2-Methylbutanoyl-CoA + Acceptor <=> 2-Methylbut-2-enoyl-CoA + Reduced acceptor (R03172, EC 1.3.8.7). Catalysed by acyl-CoA dehydrogenase: CIT37_09395, CIT37_09535, CIT37_14115, CIT37_14205, CIT37_18745, CIT37_18890, CIT37_20705, CIT37_27060, CIT37_34640, CIT37_38660, CIT37_38865, CIT37_38900.
2-Pyrone-4,6-dicarboxylate <=> (1E)-4-Oxobut-1-ene-1,2,4-tricarboxylate. 2-Pyrone-4,6-dicarboxylate + H2O <=> (1E)-4-Oxobut-1-ene-1,2,4-tricarboxylate (R04277, EC 3.1.1.57). Catalysed by 2-pyrone-4,6-dicarboxylate lactonase: CIT37_07880, CIT37_34690.
O-1-Alk-1-enyl-2-acyl-sn-glycero-3-phosphoethanolamine <=> 2-Acyl-1-(1-alkenyl)-sn-glycero-3-phosphate. O-1-Alk-1-enyl-2-acyl-sn-glycero-3-phosphoethanolamine + H2O <=> 2-Acyl-1-(1-alkenyl)-sn-glycero-3-phosphate + Ethanolamine (R07385, EC 3.1.4.4). Catalysed by phospholipase D1/2: CIT37_31250.
4-Carboxy-4-hydroxy-2-oxoadipate <=> (1E)-4-Oxobut-1-ene-1,2,4-tricarboxylate. 4-Carboxy-4-hydroxy-2-oxoadipate <=> (1E)-4-Oxobut-1-ene-1,2,4-tricarboxylate + H2O (R04478, EC 4.2.1.83). Catalysed by 4-oxalomesaconate hydratase: CIT37_34680.
3-(3-Hydroxyphenyl)propanoic acid <=> 3-(2,3-Dihydroxyphenyl)propanoate. 3-(3-Hydroxyphenyl)propanoic acid + Oxygen + NADH + H+ <=> 3-(2,3-Dihydroxyphenyl)propanoate + H2O + NAD+ (R06786, EC 1.14.13.127). Catalysed by 3-(3-hydroxy-phenyl)propionate hydroxylase: CIT37_12725, CIT37_27920, CIT37_40160.
Phenylpropanoate <=> cis-3-(Carboxy-ethyl)-3,5-cyclo-hexadiene-1,2-diol. Phenylpropanoate + Oxygen + NADH + H+ <=> cis-3-(Carboxy-ethyl)-3,5-cyclo-hexadiene-1,2-diol + NAD+ (R06782, EC 1.14.12.19). Catalysed by 3-phenylpropionate/trans-cinnamate dioxygenase ferredoxin reductase component: CIT37_39405.
5-Hydroxyindoleacetaldehyde <=> 5-Hydroxyindoleacetate. 5-Hydroxyindoleacetaldehyde + NAD+ + H2O <=> 5-Hydroxyindoleacetate + H+ + NADH (R04903, EC 1.2.1.3). Catalysed by aldehyde dehydrogenase (NAD+): CIT37_17205, CIT37_39485.
5-Hydroxykynurenamine <=> 4,6-Dihydroxyquinoline. 5-Hydroxykynurenamine + H2O + Oxygen <=> 4,6-Dihydroxyquinoline + Ammonia + Hydrogen peroxide + H2O (R04908, EC 1.4.3.4). Catalysed by monoamine oxidase: CIT37_11720.
5-Hydroxykynurenamine <=> 5-Hydroxykynurenine. 5-Hydroxykynurenamine + CO2 <=> 5-Hydroxykynurenine (R04909, EC 4.1.1.28). Catalysed by aromatic-L-amino-acid/L-tryptophan decarboxylase: CIT37_25060.
L-Selenocystathionine <=> Selenohomocysteine. L-Selenocystathionine + H2O <=> Selenohomocysteine + Ammonia + Pyruvate (R04941, EC 4.4.1.13). Catalysed by cysteine-S-conjugate beta-lyase: metC.
Selenohomocysteine <=> L-Selenomethionine. Selenohomocysteine + 5-Methyltetrahydropteroyltri-L-glutamate <=> L-Selenomethionine + Tetrahydropteroyltri-L-glutamate (R09365, EC 2.1.1.13, 2.1.1.14). Catalysed by 5-methyltetrahydrofolate--homocysteine methyltransferase: metH; 5-methyltetrahydropteroyltriglutamate--homocysteine methyltransferase: metE, CIT37_12620, CIT37_26290.
L-Selenomethionine <=> Methaneselenol. L-Selenomethionine + H2O <=> Methaneselenol + Ammonia + 2-Oxobutanoate (R04770, EC 4.4.1.11). Catalysed by methionine-gamma-lyase: CIT37_24750.
L-Selenomethionine <=> Selenomethionyl-tRNA(Met). ATP + L-Selenomethionine + tRNA(Met) <=> AMP + Diphosphate + Selenomethionyl-tRNA(Met) (R04773, EC 6.1.1.10). Catalysed by methionyl-tRNA synthetase: metG (CIT37_31315).
2',3'-Cyclic GMP <=> Guanosine 3'-phosphate. 2',3'-Cyclic GMP + H2O <=> Guanosine 3'-phosphate (R05135, EC 3.1.4.16). Catalysed by 2',3'-cyclic-nucleotide 2'-phosphodiesterase: CIT37_05830.
Guanosine 3'-phosphate <=> Guanosine. Guanosine 3'-phosphate + H2O <=> Guanosine + Orthophosphate (R02148, EC 3.1.3.6). Catalysed by 5'/3'-nucleotidase: surE.
Ethanol <=> Acetaldehyde. Ethanol + 2 Ferricytochrome c <=> 2 Ferrocytochrome c + Acetaldehyde + 2 H+ (R05198, EC 1.1.2.8). Catalysed by alcohol dehydrogenase (cytochrome c): CIT37_23130, CIT37_23200.
trans-3-Chloroacrylic acid <=> trans-3-Chloroallyl aldehyde. trans-3-Chloroallyl aldehyde + H2O <=> trans-3-Chloroacrylic acid + 2 H+ (R05237, EC 1.2.1.3). Catalysed by aldehyde dehydrogenase (NAD+): CIT37_17205, CIT37_39485.
trans-3-Chloroallyl aldehyde <=> trans-3-Chloro-2-propene-1-ol. trans-3-Chloro-2-propene-1-ol + NAD+ <=> trans-3-Chloroallyl aldehyde + NADH + H+ (R05233, EC 1.1.1.1). Catalysed by S-(hydroxymethyl)glutathione dehydrogenase / alcohol dehydrogenase: CIT37_07155, CIT37_08235, CIT37_23155; alcohol dehydrogenase, propanol-preferring: adhP, CIT37_33550, CIT37_39680.
trans-3-Chloro-2-propene-1-ol <=> trans-1,3-Dichloropropene. trans-1,3-Dichloropropene + H2O <=> trans-3-Chloro-2-propene-1-ol + Hydrochloric acid (R05367, EC 3.8.1.5). Catalysed by haloalkane dehalogenase: CIT37_08840.
cis-3-Chloroacrylic acid <=> cis-3-Chloroallyl aldehyde. cis-3-Chloroallyl aldehyde + H2O <=> cis-3-Chloroacrylic acid + 2 H+ (R05238, EC 1.2.1.3). Catalysed by aldehyde dehydrogenase (NAD+): CIT37_17205, CIT37_39485.
cis-3-Chloroallyl aldehyde <=> cis-3-Chloro-2-propene-1-ol. cis-3-Chloro-2-propene-1-ol + NAD+ <=> cis-3-Chloroallyl aldehyde + NADH + H+ (R05234, EC 1.1.1.1). Catalysed by S-(hydroxymethyl)glutathione dehydrogenase / alcohol dehydrogenase: CIT37_07155, CIT37_08235, CIT37_23155; alcohol dehydrogenase, propanol-preferring: adhP, CIT37_33550, CIT37_39680.
cis-3-Chloro-2-propene-1-ol <=> cis-1,3-Dichloropropene. cis-1,3-Dichloropropene + H2O <=> cis-3-Chloro-2-propene-1-ol + Hydrochloric acid (R05368, EC 3.8.1.5). Catalysed by haloalkane dehalogenase: CIT37_08840.
Chloroacetic acid <=> Chloroacetaldehyde. Chloroacetaldehyde + NAD+ + H2O <=> Chloroacetic acid + NADH + H+ (R05286, EC 1.2.1.3). Catalysed by aldehyde dehydrogenase (NAD+): CIT37_17205, CIT37_39485.
Chloroacetaldehyde <=> 2-Chloroethanol. 2-Chloroethanol + 2 Ferricytochrome c <=> Chloroacetaldehyde + 2 Ferrocytochrome c + 2 H+ (R05285, EC 1.1.2.8). Catalysed by alcohol dehydrogenase (cytochrome c): CIT37_23130, CIT37_23200.
2-Chloroethanol <=> 1,2-Dichloroethane. 1,2-Dichloroethane + H2O <=> 2-Chloroethanol + Hydrochloric acid (R05284, EC 3.8.1.5). Catalysed by haloalkane dehalogenase: CIT37_08840.
Chloroacetic acid <=> Glycolate. Chloroacetic acid + H2O <=> Glycolate + Hydrochloric acid (R05287, EC 3.8.1.2, 3.8.1.3). Catalysed by 2-haloacid dehalogenase: CIT37_17420, CIT37_32350; haloacetate dehalogenase: CIT37_06735, CIT37_17710.
2-Chloromaleylacetate <=> 2-Maleylacetate. 2-Chloromaleylacetate + NADH <=> 2-Maleylacetate + NAD+ + Cl- (R05355, EC 1.3.1.32). Catalysed by maleylacetate reductase: CIT37_09325, CIT37_35540, CIT37_36375, CIT37_37005.
cis-2-Chloro-4-carboxymethylenebut-2-en-1,4-olide <=> 2-Chloromaleylacetate. cis-2-Chloro-4-carboxymethylenebut-2-en-1,4-olide + H2O <=> 2-Chloromaleylacetate (R05511, EC 3.1.1.45). Catalysed by carboxymethylenebutenolidase: CIT37_00190, CIT37_10060, CIT37_17970, CIT37_20550.
4-Chlorocatechol <=> 5-Chloro-2-hydroxymuconic semialdehyde. 4-Chlorocatechol + Oxygen <=> 5-Chloro-2-hydroxymuconic semialdehyde (R05406, EC 1.13.11.2). Catalysed by catechol 2,3-dioxygenase: CIT37_09205, CIT37_18730.
1-Carboxybiuret <=> Urea-1,3-dicarboxylate. 1-Carboxybiuret + H2O <=> Urea-1,3-dicarboxylate + Ammonia (R12333, EC 3.5.1.131). Catalysed by 1-carboxybiuret hydrolase: CIT37_09095.
D-Galactarate <=> 5-Dehydro-4-deoxy-D-glucarate. D-Galactarate <=> 5-Dehydro-4-deoxy-D-glucarate + H2O (R05608, EC 4.2.1.42). Catalysed by galactarate dehydratase: garD (CIT37_24925).
Cobalt-precorrin 3 <=> Cobalt-precorrin 4. Cobalt-precorrin 3 + S-Adenosyl-L-methionine <=> Cobalt-precorrin 4 + S-Adenosyl-L-homocysteine (R05809, EC 2.1.1.131). Catalysed by precorrin-3B C17-methyltransferase / cobalt-factor III methyltransferase: cobJ.
L-Allothreonine <=> Glycine. L-Allothreonine <=> Glycine + Acetaldehyde (R06171, EC 4.1.2.48). Catalysed by threonine aldolase: CIT37_25795.
(R,R)-Tartaric acid <=> 2-Hydroxy-3-oxosuccinate. (R,R)-Tartaric acid + NAD+ <=> 2-Hydroxy-3-oxosuccinate + NADH + H+ (R06180, EC 1.1.1.93). Catalysed by tartrate dehydrogenase/decarboxylase / D-malate dehydrogenase: CIT37_21755, CIT37_39025.
4'-Hydroxyacetophenone <=> 4-Hydroxyphenyl acetate. 4'-Hydroxyacetophenone + NADPH + H+ + Oxygen <=> 4-Hydroxyphenyl acetate + NADP+ + H2O (R06892, EC 1.14.13.84). Catalysed by 4-hydroxyacetophenone monooxygenase: CIT37_37580.
4-Fluorocatechol <=> 3-Fluoro-cis,cis-muconate. 4-Fluorocatechol + Oxygen <=> 3-Fluoro-cis,cis-muconate (R08115, EC 1.13.11.1). Catalysed by catechol 1,2-dioxygenase: CIT37_09710.
3-Fluoro-cis,cis-muconate <=> 4-Fluoromuconolactone (R08116, EC 5.5.1.1). Catalysed by muconate cycloisomerase: CIT37_08420.
4-Fluoromuconolactone <=> 2-Maleylacetate. 4-Fluoromuconolactone + H2O <=> 2-Maleylacetate + Hydrofluoric acid (R08121, EC 3.1.1.45). Catalysed by carboxymethylenebutenolidase: CIT37_00190, CIT37_10060, CIT37_17970, CIT37_20550.
Linamarin <=> Acetone cyanohydrin. Linamarin + H2O <=> Acetone cyanohydrin + beta-D-Glucose (R10040, EC 3.2.1.21). Catalysed by beta-glucosidase: CIT37_16400, CIT37_23375.
Biotin sulfoxide <=> Biotin. Biotin sulfoxide + NADPH + H+ <=> Biotin + NADP+ + H2O (R10127, EC 1.-.-.-). Catalysed by biotin/methionine sulfoxide reductase: CIT37_22855.
Furfural <=> 2-Furoate. Furfural + H2O + Oxygen <=> 2-Furoate + Hydrogen peroxide (R10212). Catalysed by 5-(hydroxymethyl)furfural/furfural oxidase: CIT37_34325.
2-Furoate <=> 2-Furoyl-CoA. ATP + 2-Furoate + CoA <=> AMP + Diphosphate + 2-Furoyl-CoA (R02986, EC 6.2.1.31). Catalysed by 2-furoate---CoA ligase: CIT37_36535.
2-Furoyl-CoA <=> S-(5-Hydroxy-2-furoyl)-CoA. 2-Furoyl-CoA + Acceptor + H2O <=> S-(5-Hydroxy-2-furoyl)-CoA + Reduced acceptor (R02987, EC 1.3.99.8). Catalysed by 2-furoyl-CoA dehydrogenase large subunit: CIT37_36550; 2-furoyl-CoA dehydrogenase FAD binding subunit: CIT37_36545; 2-furoyl-CoA dehydrogenase 2Fe-2S iron sulfur subunit: CIT37_36540.
2-Oxoglutaryl-CoA <=> 2-Oxoglutarate. 2-Oxoglutaryl-CoA + H2O <=> 2-Oxoglutarate + CoA (R10210). Catalysed by 2-oxoglutaroyl-CoA hydrolase: CIT37_36530.
2-Dehydro-3-deoxy-L-fuconate <=> 2,4-Diketo-3-deoxy-L-fuconate. 2-Dehydro-3-deoxy-L-fuconate + NAD+ <=> 2,4-Diketo-3-deoxy-L-fuconate + NADH + H+ (R10690, EC 1.1.1.434). Catalysed by 2-dehydro-3-deoxy-L-fuconate 4-dehydrogenase: CIT37_34440.
Propane <=> Propan-2-ol. Propane + NADH + H+ + Oxygen <=> Propan-2-ol + NAD+ + H2O (R10702, EC 1.14.13.227). Catalysed by propane 2-monooxygenase large subunit: CIT37_20150; propane 2-monooxygenase small subunit: CIT37_20160; propane monooxygenase reductase component: CIT37_20155; propane monooxygenase coupling protein: CIT37_20165.
Propan-2-ol <=> Acetone. Propan-2-ol + NAD+ <=> Acetone + NADH + H+ (R10703, EC 1.1.1.-). Catalysed by NAD+-dependent secondary alcohol dehydrogenase Adh1: CIT37_20140.
L-Allothreonine <=> L-2-Amino-3-oxobutanoic acid. L-Allothreonine + NADP+ <=> L-2-Amino-3-oxobutanoic acid + NADPH + H+ (R10851, EC 1.1.1.381). Catalysed by 3-hydroxy acid dehydrogenase / malonic semialdehyde reductase: CIT37_28095.
(S)-2-Aminobutanoate <=> 2-Oxobutanoate. (S)-2-Aminobutanoate + 2-Oxoglutarate <=> 2-Oxobutanoate + L-Glutamate (R10991, EC 2.6.1.42). Catalysed by branched-chain amino acid aminotransferase: CIT37_13575, CIT37_17900.
(S)-2-Aminobutanoate <=> gamma-L-Glutamyl-L-2-aminobutyrate. ATP + L-Glutamate + (S)-2-Aminobutanoate <=> ADP + Orthophosphate + gamma-L-Glutamyl-L-2-aminobutyrate (R10993, EC 6.3.2.2). Catalysed by glutamate---cysteine ligase: CIT37_15920.
gamma-L-Glutamyl-L-2-aminobutyrate <=> Ophthalmate. ATP + gamma-L-Glutamyl-L-2-aminobutyrate + Glycine <=> ADP + Orthophosphate + Ophthalmate (R10994, EC 6.3.2.3). Catalysed by glutathione synthase: gshB.
Triacylated phosphatidyl-myo-inositol tetramannoside <=> Triacylated phosphatidyl-myo-inositol pentamannoside. beta-D-Mannosylphosphodecaprenol + Triacylated phosphatidyl-myo-inositol tetramannoside <=> Decaprenol phosphate + Triacylated phosphatidyl-myo-inositol pentamannoside (R11997, EC 2.4.1.-). Catalysed by alpha-1,2-mannosyltransferase: CIT37_38275.
H. pylori KDO2-lipid IVA <=> Stearoyl-KDO2-lipid IVA. Octadecanoyl-[acyl-carrier protein] + H. pylori KDO2-lipid IVA <=> Stearoyl-KDO2-lipid IVA + Acyl-carrier protein (R12193, EC 2.3.1.-). Catalysed by Kdo2-lipid IVA lauroyltransferase/acyltransferase: CIT37_34890.
Acyl-[acyl-carrier protein] <=> Acyl phosphate. Acyl-[acyl-carrier protein] + Orthophosphate <=> Acyl phosphate + Acyl-carrier protein (R12240, EC 2.3.1.274). Catalysed by phosphate acyltransferase: plsX (CIT37_29050).
Daidzin <=> Daidzein. Daidzin + H2O <=> Daidzein + beta-D-Glucose (R13051, EC 3.2.1.21). Catalysed by beta-glucosidase: CIT37_16400, CIT37_23375.
Acyl-[acyl-carrier protein] + Malonyl-[acyl-carrier protein] <=> 3-Oxoacyl-[acyl-carrier protein] + CO2 + Acyl-carrier protein (R02768, EC 2.3.1.179, 2.3.1.41). Catalysed by 3-oxoacyl-[acyl-carrier-protein] synthase I: fabB; 3-oxoacyl-[acyl-carrier-protein] synthase II: fabF, CIT37_34880, CIT37_34885.
1,3,4,6-Tetrachloro-1,4-cyclohexadiene + H2O <=> 2,4,5-Trichloro-2,5-cyclohexadiene-1-ol + Hydrochloric acid (R05369, EC 3.8.1.5). Catalysed by haloalkane dehalogenase: CIT37_08840.
2,4,5-Trichloro-2,5-cyclohexadiene-1-ol + H2O <=> 2,5-Dichloro-2,5-cyclohexadiene-1,4-diol + Hydrochloric acid (R05370, EC 3.8.1.5). Catalysed by haloalkane dehalogenase: CIT37_08840.

[Other genes on the map]
ccoN (CIT37_39790): cytochrome-c oxidase, cbb3-type subunit I [K00404; EC 7.1.1.9]
ccoO (CIT37_39785): cytochrome-c oxidase, cbb3-type subunit II [K00405]
CIT37_13045: cytochrome c [K00406]
ccoP (CIT37_39775): cytochrome-c oxidase, cbb3-type subunit III [K00406]
CIT37_39780: cbb3-type cytochrome c oxidase subunit 3 [K00407]
fbcH (CIT37_00195): cytochrome b/c1 [K00410]
petA (CIT37_00200): ubiquinol-cytochrome c reductase iron-sulfur subunit [K00411; EC 7.1.1.8]
CIT37_19345: acyl-CoA desaturase [K00507; EC 1.14.19.1]
CIT37_32160: acyl-CoA desaturase [K00507; EC 1.14.19.1]
CIT37_16040: F0F1 ATP synthase subunit A [K02108]
CIT37_16025: ATP F0F1 synthase subunit B [K02109]
CIT37_16030: F0F1 ATP synthase subunit B [K02109]
CIT37_16035: F0F1 ATP synthase subunit C [K02110]
atpA (CIT37_12240): F0F1 ATP synthase subunit alpha [K02111; EC 7.1.2.2, 7.2.2.1]
atpD (CIT37_12255): F0F1 ATP synthase subunit beta [K02112; EC 7.1.2.2, 7.2.2.1]
CIT37_12235: F0F1 ATP synthase subunit delta [K02113]
CIT37_12260: F0F1 ATP synthase subunit epsilon [K02114]
CIT37_12250: F0F1 ATP synthase subunit gamma [K02115]
CIT37_15970: cytochrome c oxidase assembly protein [K02258]
ctaD (CIT37_13035): cytochrome c oxidase subunit I [K02274, K15408; EC 7.1.1.9, 7.1.1.9]
ctaD (CIT37_15955): cytochrome c oxidase subunit I [K02274; EC 7.1.1.9]
CIT37_31575: b(o/a)3-type cytochrome-c oxidase subunit 1 [K02274; EC 7.1.1.9]
CIT37_35005: cbb3-type cytochrome c oxidase subunit I [K02274; EC 7.1.1.9]
coxB (CIT37_13040): cytochrome c oxidase subunit II [K02275; EC 7.1.1.9]
coxB (CIT37_15950): cytochrome c oxidase subunit II [K02275; EC 7.1.1.9]
CIT37_31570: cytochrome C oxidase subunit II [K02275; EC 7.1.1.9]
CIT37_35000: cytochrome c oxidase subunit II [K02275; EC 7.1.1.9]
CIT37_13030: cytochrome c oxidase subunit 3 [K02276; EC 7.1.1.9]
CIT37_15975: cytochrome c oxidase subunit 3 [K02276; EC 7.1.1.9]
CIT37_35010: cytochrome c oxidase subunit 3 [K02276; EC 7.1.1.9]
CIT37_35015: heme-copper oxidase subunit III family protein [K02276; EC 7.1.1.9]
CIT37_35020: cytochrome C oxidase subunit IV family protein [K02277; EC 7.1.1.9]
cyoC (CIT37_14050): cytochrome o ubiquinol oxidase subunit III [K02299]
CIT37_40010: cytochrome (ubi)quinol oxidase subunit III [K02299]
cyoD (CIT37_14045): cytochrome o ubiquinol oxidase subunit IV [K02300]
cyoD (CIT37_40005): cytochrome o ubiquinol oxidase subunit IV [K02300]
CIT37_24800: RbsD/FucU domain-containing protein [K02431; EC 5.1.3.29]
waaF (CIT37_24645): lipopolysaccharide heptosyltransferase II [K02843; EC 2.4.99.24]
CIT37_24660: O-antigen ligase family protein [K02847; EC 2.4.99.26]
CIT37_21575: penicillin-binding protein 2 [K03587; EC 3.4.16.4]
mtgA (CIT37_09595): monofunctional biosynthetic peptidoglycan transglycosylase [K03814; EC 2.4.99.28]
CIT37_00690: aromatic ring-hydroxylating dioxygenase subunit alpha [K03862; EC 1.14.13.82]
CIT37_00680: PDR/VanB family oxidoreductase [K03863]
CIT37_01945: NAD(P)/FAD-dependent oxidoreductase [K03885; EC 1.6.5.9]
CIT37_09045: NAD(P)/FAD-dependent oxidoreductase [K03885; EC 1.6.5.9]
CIT37_35805: NAD(P)/FAD-dependent oxidoreductase [K03885; EC 1.6.5.9]
CIT37_35870: NAD(P)/FAD-dependent oxidoreductase [K03885; EC 1.6.5.9]
CIT37_09785: penicillin-binding protein 1A [K05366; EC 2.4.99.28, 3.4.16.4]
CIT37_32585: penicillin-binding protein 1A [K05366; EC 2.4.99.28, 3.4.16.4]
CIT37_37990: PBP1A family penicillin-binding protein [K05366; EC 2.4.99.28, 3.4.16.4]
pbpC (CIT37_31800): penicillin-binding protein 1C [K05367; EC 2.4.99.28]
CIT37_31300: D-alanyl-D-alanine carboxypeptidase family protein [K07258; EC 3.4.16.4]
CIT37_06375: cytochrome c family protein [K08738]
cycA (CIT37_17480): cytochrome c-550 CycA [K08738]
CIT37_17755: c-type cytochrome [K08738]
CIT37_21425: c-type cytochrome [K08738]
CIT37_36360: c-type cytochrome [K08738]
CIT37_22715: SCP2 sterol-binding domain-containing protein [K24843]

[Modules complete in this genome]
Valine/isoleucine biosynthesis, pyruvate => valine / 2-oxobutanoate => isoleucine (M00019)
Serine biosynthesis, glycerate-3P => serine (M00020)
Cysteine biosynthesis, serine => cysteine (M00021)
Shikimate pathway, phosphoenolpyruvate + erythrose-4P => chorismate (M00022)
Tryptophan biosynthesis, chorismate => tryptophan (M00023)
Tetrahydrofolate biosynthesis, GTP => THF (M00126)
Histidine biosynthesis, PRPP => histidine (M00026)
Ornithine biosynthesis, glutamate => ornithine (M00028)
De novo purine biosynthesis, PRPP + glutamine => IMP (M00048)
Adenine ribonucleotide biosynthesis, IMP => ADP,ATP (M00049)
Guanine ribonucleotide biosynthesis, IMP => GDP,GTP (M00050)
Pyrimidine ribonucleotide biosynthesis, UMP => UDP/UTP,CDP/CTP (M00052)
Cytochrome c oxidase, cbb3-type (M00156)
Polyamine biosynthesis, arginine => ornithine => putrescine (M00134)
Deoxyribonucleotide biosynthesis, ADP/GDP/CDP/UDP => dATP/dGTP/dCTP/dUTP (M00053)
beta-Oxidation, acyl-CoA synthesis (M00086)
NADH:quinone oxidoreductase, prokaryotes (M00144)
Succinate dehydrogenase, prokaryotes (M00149)
Citrate cycle, first carbon oxidation, oxaloacetate => 2-oxoglutarate (M00010)
Citrate cycle, second carbon oxidation, 2-oxoglutarate => oxaloacetate (M00011)
Glyoxylate cycle (M00012)
Glycolysis, core module involving three-carbon compounds (M00002)
Gluconeogenesis, oxaloacetate => fructose-6P (M00003)
Pentose phosphate pathway (Pentose phosphate cycle) (M00004)
PRPP biosynthesis, ribose-5P => PRPP (M00005)
Pentose phosphate pathway, oxidative phase, glucose-6P => ribulose-5P (M00006)
NAD biosynthesis, aspartate => quinolinate => NAD (M00115)
Glutathione biosynthesis, glutamate => glutathione (M00118)
Pantothenate biosynthesis, valine/L-aspartate => pantothenate (M00119)
Pentose phosphate pathway, non-oxidative phase, fructose-6P => ribose-5P (M00007)
Citrate cycle (TCA cycle, Krebs cycle) (M00009)
Proline biosynthesis, glutamate => proline (M00015)
Lysine biosynthesis, succinyl-DAP pathway, aspartate => lysine (M00016)
Threonine biosynthesis, aspartate => homoserine => threonine (M00018)
Coenzyme A biosynthesis, pantothenate => CoA (M00120)
Cobalamin biosynthesis, cobyrinate a,c-diamide => cobalamin (M00122)
Biotin biosynthesis, pimeloyl-ACP/CoA => biotin (M00123)
Propanoyl-CoA metabolism, propanoyl-CoA => succinyl-CoA (M00741)
Assimilatory sulfate reduction, sulfate => H2S (M00176)
Denitrification, nitrate => nitrogen (M00529)
Cytochrome bc1 complex respiratory unit (M00151)
Cytochrome c oxidase, prokaryotes (M00155)
UDP-Glc biosynthesis, Glc => UDP-Glc (M00549)
Galactonate degradation, De Ley-Doudoroff pathway, galactonate => glycerate-3P (M00552)
Glycine cleavage system (M00621)
Cytochrome o ubiquinol oxidase (M00417)
Assimilatory nitrate reduction, nitrate => ammonia (M00531)
Sulfur oxidation, SOX system, thiosulfate => sulfate (M00595)
Trehalose biosynthesis, D-glucose-1P => trehalose (M00565)
Isoleucine biosynthesis, threonine => 2-oxobutanoate => isoleucine (M00570)
F-type ATPase, prokaryotes and chloroplasts (M00157)
Phosphate acetyltransferase-acetate kinase pathway, acetyl-CoA => acetate (M00579)
Leucine biosynthesis, 2-oxoisovalerate => 2-oxoisocaproate (M00432)
Fatty acid biosynthesis, initiation (M00082)
Fatty acid biosynthesis, elongation (M00083)
CAM (Crassulacean acid metabolism), dark (M00168)
Pyruvate oxidation, pyruvate => acetyl-CoA (M00307)
beta-Oxidation (M00087)
Phosphatidylcholine (PC) biosynthesis, PE => PC (M00091)
Phosphatidylethanolamine (PE) biosynthesis, PA => PS => PE (M00093)
Reductive pentose phosphate cycle (Calvin cycle) (M00165)
CAM (Crassulacean acid metabolism), light (M00169)
Nitrogen fixation, nitrogen => ammonia (M00175)
Arginine biosynthesis, ornithine => arginine (M00844)
dTDP-L-Rha biosynthesis, Glc-1P => dTDP-L-Rha (M00793)
Glycogen biosynthesis, glucose-1P => glycogen/starch (M00854)
Lipoic acid biosynthesis, plants and bacteria, octanoyl-ACP => dihydrolipoyl-E2/H (M00881)
Molybdenum cofactor biosynthesis, GTP => molybdenum cofactor (M00880)
Pyrimidine deoxyribonucleotide biosynthesis, UDP => dTTP (M00938)
Proline degradation, proline => glutamate (M00970)
Guanine ribonucleotide degradation, GMP => Urate (M00959)
Cobalamin biosynthesis, aerobic, uroporphyrinogen III => precorrin 2 => cobyrinate a,c-diamide (M00925)
UDP-GlcNAc biosynthesis, prokaryotes, Fru-6P => UDP-GlcNAc (M00909)
Adenine ribonucleotide degradation, AMP => Urate (M00958)
UDP-MurNAc biosynthesis, Fru-6P => UDP-MurNAc (M00995)
GDP-L-Fuc biosynthesis, GDP-Man => GDP-L-Fuc (M01016)
PreQ1 biosynthesis, GTP => 7-Aminomethyl-7-deazaguanine (M00988)
UDP-GlcA/GalA biosynthesis, UDP-Glc => UDP-GlcA => UDP-GalA (M00999)
GDP-D-Rha4N biosynthesis, Fru-6P => GDP-D-Rha4N (M01006)
UDP-ManNAcA biosynthesis, UDP-GlcNAc => UDP-ManNAcA (M01014)
GDP-Man biosynthesis, Fru-6P => GDP-Man (M01000)

[Related pathways]
Glycolysis / Gluconeogenesis; Citrate cycle (TCA cycle); Pentose phosphate pathway; Pentose and glucuronate interconversions; Fructose and mannose metabolism; Galactose metabolism; Ascorbate and aldarate metabolism; Fatty acid biosynthesis; Fatty acid degradation; Mycolic acid biosynthesis; Secondary bile acid biosynthesis; Ubiquinone and other terpenoid-quinone biosynthesis; Oxidative phosphorylation; Arginine biosynthesis; Purine metabolism; Pyrimidine metabolism; Alanine, aspartate and glutamate metabolism; Glycine, serine and threonine metabolism; Monobactam biosynthesis; Cysteine and methionine metabolism; Valine, leucine and isoleucine degradation; Valine, leucine and isoleucine biosynthesis; Lysine biosynthesis; Lysine degradation; Arginine and proline metabolism; Carbapenem biosynthesis; Histidine metabolism; Tyrosine metabolism; Phenylalanine metabolism; Chlorocyclohexane and chlorobenzene degradation; Benzoate degradation; Fluorobenzoate degradation; Furfural degradation; Tryptophan metabolism; Phenylalanine, tyrosine and tryptophan biosynthesis; Novobiocin biosynthesis; Phenazine biosynthesis; beta-Alanine metabolism; Taurine and hypotaurine metabolism; Phosphonate and phosphinate metabolism; Selenocompound metabolism; Cyanoamino acid metabolism; D-Amino acid metabolism; Glutathione metabolism; Starch and sucrose metabolism; Other types of O-glycan biosynthesis; Mannose type O-glycan biosynthesis; Amino sugar and nucleotide sugar metabolism; Streptomycin biosynthesis; Polyketide sugar unit biosynthesis; Acarbose and validamycin biosynthesis; Lipopolysaccharide biosynthesis; Biosynthesis of various nucleotide sugars; Exopolysaccharide biosynthesis; Peptidoglycan biosynthesis; Teichoic acid biosynthesis; Glycerolipid metabolism; Inositol phosphate metabolism; Glycerophospholipid metabolism; alpha-Linolenic acid metabolism; Pyruvate metabolism; Dioxin degradation; Xylene degradation; Toluene degradation; Polycyclic aromatic hydrocarbon degradation; Chloroalkane and chloroalkene degradation; Naphthalene degradation; Aminobenzoate degradation; Glyoxylate and dicarboxylate metabolism; Nitrotoluene degradation; Propanoate metabolism; Styrene degradation; Butanoate metabolism; C5-Branched dibasic acid metabolism; One carbon pool by folate; Methane metabolism; Carbon fixation by Calvin cycle; Other carbon fixation pathways; Thiamine metabolism; Riboflavin metabolism; Vitamin B6 metabolism; Nicotinate and nicotinamide metabolism; Pantothenate and CoA biosynthesis; Biotin metabolism; Lipoic acid metabolism; Folate biosynthesis; Atrazine degradation; Porphyrin metabolism; Terpenoid backbone biosynthesis; Limonene degradation; Carotenoid biosynthesis; Pinene, camphor and geraniol degradation; Sesquiterpenoid and triterpenoid biosynthesis; Nitrogen metabolism; Sulfur metabolism; Caprolactam degradation; Degradation of flavonoids; Steroid degradation; Biosynthesis of various plant secondary metabolites; Biosynthesis of unsaturated fatty acids; Biosynthesis of enediyne antibiotics
